One subsystem of Path2Models BMID000000141521, a genome-scale metabolic model of Bacillus subtilis subsp. spizizenii (strain TU-B-10): 10 reactions and 12 genes.
The model assigns no subsystems; reactions are grouped by the KEGG pathway of their KEGG reaction, so a group may be only a fragment of its pathway. Arrows are two-way because the pipeline did not curate directions.

1. (S)-3-Hydroxybutanoyl-CoA hydro-lyase, EC 4.2.1.-, 4.2.1.116, 4.2.1.17, 4.2.1.55
   H2O + crotonoyl-CoA(4-) <=> (S)-3-hydroxybutanoyl-CoA(4-)  (intracellular)
   Genes: GYO_RS36330 [GYO_3101]

2. (S)-3-Hydroxybutanoyl-CoA:NAD+ oxidoreductase, EC 1.1.1.157, 1.1.1.211, 1.1.1.35
   H(+) + NADH(2-) + acetoacetyl-CoA(4-) <=> (S)-3-hydroxybutanoyl-CoA(4-) + NAD(+)  (intracellular)
   Genes: GYO_RS38665 [GYO_3586] or GYO_RS34280 [GYO_2661]

3. 2-oxoadipate dehydrogenase complex, EC 1.2.1.52, 1.2.4.2, 1.8.1.4, 2.3.1.61
   CoA + 2-oxoadipate(2-) + NAD(+) <=> NADH(2-) + CO(2) + glutaryl-CoA(5-)  (intracellular)
   Genes: sucA [GYO_2339]

4. Acetyl-CoA:acetyl-CoA C-acetyltransferase, EC 2.3.1.16, 2.3.1.9
   CoA + acetoacetyl-CoA(4-) <=> 2 acetyl-CoA(4-)  (intracellular)
   Genes: GYO_RS28015 [GYO_1337] or mmgA [GYO_2662]

5. R02670, EC 1.11.1.21, 1.11.1.6
   2 H(+) + 2 hydrogen peroxide + 2 superoxide + Cinnavalininate <=> 2 3-hydroxyanthranilate + 4 dioxygen  (intracellular)
   Genes: katA [GYO_1168] or katX [GYO_4264] or GYO_RS42075 [GYO_4310]

6. substrate,reduced-flaboprotein:oxygen oxidoreductase (RH-hydroxylating or -epoxidizing), EC 1.14.14.1
   H2O + an oxidized flavoprotein + 6-hydroxymelatonin <=> melatonin + a reduced flavoprotein + dioxygen  (intracellular)
   Genes: cypD [GYO_0986] or cypB [GYO_2953]

7. 5-Hydroxykynurenamine:oxygen oxidoreductase(deaminating)(flavin-containing), EC 1.4.3.4
   H2O + 5-hydroxykynurenamine + dioxygen <=> NH4(+) + H2O + hydrogen peroxide + quinoline-4,6-diol  (intracellular)
   Genes: GYO_RS32570 [GYO_2300]

8. 3-Hydroxykynurenamine:oxygen oxidoreductase(deaminating)(flavin-containing), EC 1.4.3.4
   dioxygen + 3-Hydroxykynurenamine <=> NH4(+) + hydrogen peroxide + quinoline-4,8-diol  (intracellular)
   Genes: GYO_RS32570 [GYO_2300]

9. 5-Hydroxytryptamine:oxygen oxidoreductase(deaminating)(flavin-containing), EC 1.4.3.21, 1.4.3.22, 1.4.3.4
   H(+) + H2O + serotonin + dioxygen <=> H(+) + (5-hydroxyindol-3-yl)acetaldehyde + NH4(+) + hydrogen peroxide  (intracellular)
   Genes: GYO_RS32570 [GYO_2300]

10. Tryptamine:oxygen oxidoreductase(deaminating), EC 1.4.3.21, 1.4.3.22, 1.4.3.4
   H(+) + H2O + dioxygen + tryptaminium <=> H(+) + NH4(+) + hydrogen peroxide + indole-3-acetaldehyde  (intracellular)
   Genes: GYO_RS32570 [GYO_2300]

Subsystem: Tryptophan metabolism